Lactobacillus casei strain P5 (Tjmoutinho/Lactobacillus): Folate biosynthesis
Organism: Lacticaseibacillus casei
4 reactions and 2 genes.
The model file names no subsystems; reactions are grouped by the subsystem or pathway that their identifiers have in BiGG, VMH, KEGG or MetaCyc, so a group may be only a fragment of its pathway.

1. 5,6,7,8-tetrahydrobiopterin:NAD+ oxidoreductase, EC 1.5.1.34, 1.6.99.7
   NADH + H+ + Dihydrobiopterin <=> NAD + Tetrahydrobiopterin  (cytosol)
   Genes: 1582__SBML_DOTgSBML_DOT__peg_._1414

2. 5,6,7,8-tetrahydrobiopterin:NADP+ oxidoreductase, EC 1.5.1.34
   NADPH + H+ + Dihydrobiopterin <=> NADP + Tetrahydrobiopterin  (cytosol)
   Genes: 1582__SBML_DOTgSBML_DOT__peg_._1414

3. 7,8-dihydropteroate:L-glutamate ligase (ADP-forming), EC 6.3.2.12, 6.3.2.17
   ATP + L-Glutamate + Dihydropteroate => ADP + Phosphate + H+ + Dihydrofolate  (cytosol)
   Genes: 1582__SBML_DOTgSBML_DOT__peg_._193 and 1582__SBML_DOTgSBML_DOT__peg_._193

4. Tetrahydrofolate:L-glutamate gamma-ligase (ADP-forming), EC 6.3.2.17
   ATP + L-Glutamate + Tetrahydrofolate => ADP + Phosphate + H+ + THF-L-glutamate  (cytosol)
   Genes: 1582__SBML_DOTgSBML_DOT__peg_._193 and 1582__SBML_DOTgSBML_DOT__peg_._193

Genes: 1582__SBML_DOTgSBML_DOT__peg_._1414, 1582__SBML_DOTgSBML_DOT__peg_._193